Beta-alanine metabolism in Helicobacter pylori Hp M3
Subsystem of AGORA2 Helicobacter pylori Hp M3, a genome-scale metabolic model of Helicobacter pylori Hp M3, version 2.01. It holds 3 reactions and 4 genes.
Reactions are grouped by the subsystem they have in other AGORA2 strains.

1. Aminobutyraldehyde Dehydrogenase (ABUTD), EC 1.2.1.-, 1.2.1.19, 1.2.1.3
   4-Aminobutanal + Water + Nicotinamide adenine dinucleotide -> 4-Aminobutanoate + 2 proton + Nicotinamide adenine dinucleotide - reduced  (cytoplasm)
   Genes: WP_000860875.1 or AYS18_RS06745

2. Aspartate 1-Decarboxylase (ASP1DC), EC 4.1.1.11, 4.1.1.15
   L-aspartate + proton -> beta-alanine + Carbon dioxide  (cytoplasm)
   Genes: 992119.3.232.peg

3. beta-Alanyl-N(pai)-methyl-L-histidine hydrolase (BAMHH)
   Anserine + Water <-> 3-Methylhistidine + beta-alanine  (cytoplasm)
   Genes: AYS18_RS02895